# Nicotinate and nicotinamide metabolism - Lysinibacillus sp. Ag94
KEGG pathway lyq00760
Organism: Lysinibacillus sp. Ag94 (Prokaryotes > Bacteria > Bacilli > Lysinibacillus)
Genes are placed on KEGG's reference pathway by orthology. The organism may not use every step.
Only part of this genome's gene assignments is listed here.
Class: Metabolism > Metabolism of cofactors and vitamins

## NAD biosynthesis, aspartate => quinolinate => NAD (module M00115, partly present)
(1) L-Aspartate => Iminoaspartate. L-Aspartate + Oxygen <=> Iminoaspartate + Hydrogen peroxide (R00481, EC 1.4.3.16). Catalysed by L-aspartate oxidase: nadB (MY533_17520).
(2) Iminoaspartate => Quinolinate. Quinolinate + 2 H2O + Orthophosphate <=> Iminoaspartate + Glycerone phosphate (R04292, EC 2.5.1.72). Catalysed by quinolinate synthase: nadA (MY533_17530).
(3) Quinolinate => Nicotinate D-ribonucleotide. Nicotinate D-ribonucleotide + Diphosphate + CO2 <=> Quinolinate + 5-Phospho-alpha-D-ribose 1-diphosphate (R03348, EC 2.4.2.19). Catalysed by nicotinate-nucleotide pyrophosphorylase (carboxylating): nadC (MY533_17525).
(4) Nicotinate D-ribonucleotide <=> Deamino-NAD+. Reaction R03005.
(5) Deamino-NAD+ => NAD+. ATP + Deamino-NAD+ + Ammonia <=> AMP + Diphosphate + NAD+ (R00189, EC 6.3.1.5). Catalysed by NAD+ synthase: nadE (MY533_19415).

## Further reactions
* Nicotinate D-ribonucleoside <=> Nicotinate. Nicotinate D-ribonucleoside + Orthophosphate <=> Nicotinate + alpha-D-Ribose 1-phosphate + H+ (R02295, EC 2.4.2.1). Catalysed by purine-nucleoside phosphorylase: deoD (MY533_10215).
* Nicotinamide-beta-riboside <=> Nicotinamide. Nicotinamide-beta-riboside + Orthophosphate <=> Nicotinamide + alpha-D-Ribose 1-phosphate (R02294, EC 2.4.2.1). Catalysed by purine-nucleoside phosphorylase: deoD.
